AGORA 1.03 Afipia birgiae 34632: Fatty acid oxidation
Organism: Afipia birgiae 34632
9 reactions and 18 genes.

1. acetyl-CoA C-acyltransferase (butanoyl-CoA) (r) (ACACT2r), EC 2.3.1.16, 2.3.1.9
   Acetyl-CoA + Butanoyl-CoA ⇌ 3-Oxohexanoyl-CoA + CoA  (cytosol)
   Genes: (g.25402.CDS.920 or g.25402.CDS.160 or g.25402.CDS.3864 or g.25402.CDS.4600 or g.25402.CDS.1441 or g.25402.CDS.4367 or g.25402.CDS.4342 or g.25402.CDS.3602) or (g.25402.CDS.2269 or g.25402.CDS.4600 or g.25402.CDS.1441 or g.25402.CDS.4342 or g.25402.CDS.1098 or g.25402.CDS.4367 or g.25402.CDS.160 or g.25402.CDS.920 or g.25402.CDS.3864)

2. acetyl-CoA C-acyltransferase (hexanoyl-CoA) (r) (ACACT3r), EC 2.3.1.9
   Acetyl-CoA + Hexanoyl-CoA (n-C6:0CoA) ⇌ 3-Oxooctanoyl-CoA + CoA  (cytosol)
   Genes: g.25402.CDS.4600 or g.25402.CDS.1441 or g.25402.CDS.4342 or g.25402.CDS.3602 or g.25402.CDS.4367 or g.25402.CDS.160 or g.25402.CDS.920 or g.25402.CDS.3864

3. acetyl-CoA C-acyltransferase (octanoyl-CoA) (r) (ACACT4r), EC 2.3.1.16, 2.3.1.9
   Acetyl-CoA + Octanoyl-CoA (n-C8:0CoA) ⇌ 3-Oxodecanoyl-CoA + CoA  (cytosol)
   Genes: g.25402.CDS.3864 or g.25402.CDS.160 or g.25402.CDS.920 or g.25402.CDS.3602 or g.25402.CDS.4342 or g.25402.CDS.4367 or g.25402.CDS.1441 or g.25402.CDS.4600

4. acetyl-CoA C-acyltransferase (decanoyl-CoA) (r) (ACACT5r), EC 2.3.1.9
   Acetyl-CoA + Decanoyl-CoA (n-C10:0CoA) ⇌ 3-Oxododecanoyl-CoA + CoA  (cytosol)
   Genes: g.25402.CDS.3602 or g.25402.CDS.4342 or g.25402.CDS.4367 or g.25402.CDS.1441 or g.25402.CDS.4600 or g.25402.CDS.3864 or g.25402.CDS.160 or g.25402.CDS.920

5. acetyl-CoA C-acyltransferase (dodecanoyl-CoA) (r) (ACACT6r), EC 2.3.1.16, 2.3.1.9
   Acetyl-CoA + Dodecanoyl-CoA (n-C12:0CoA) ⇌ 3-Oxotetradecanoyl-CoA + CoA  (cytosol)
   Genes: g.25402.CDS.1441 or g.25402.CDS.4600 or g.25402.CDS.3602 or g.25402.CDS.4342 or g.25402.CDS.4367 or g.25402.CDS.160 or g.25402.CDS.920 or g.25402.CDS.3864

6. acetyl-CoA C-acyltransferase (tetradecanoyl-CoA) (r) (ACACT7r), EC 2.3.1.155, 2.3.1.16, 2.3.1.9
   Acetyl-CoA + Tetradecanoyl-CoA (n-C14:0CoA) ⇌ 3-oxopalmitoyl-CoA(4-) + CoA  (cytosol)
   Genes: g.25402.CDS.160 or g.25402.CDS.920 or g.25402.CDS.3864 or g.25402.CDS.4600 or g.25402.CDS.1441 or g.25402.CDS.4342 or g.25402.CDS.3602 or g.25402.CDS.4367

7. Acetyl Coenzyme A Carboxylase (ACCOAC), EC 6.4.1.2
   Acetyl-CoA + ATP + Bicarbonate → ADP + H+ + Malonyl-CoA + phosphate  (cytosol)
   Genes: (g.25402.CDS.2658 or g.25402.CDS.1131) or (g.25402.CDS.1131 or g.25402.CDS.2360)

8. Malonyl Coenzyme A-Acp Transacylase (MCOATA), EC 2.3.1.-, 2.3.1.0, 2.3.1.39
   acyl carrier protein + Malonyl-CoA ⇌ CoA + Malonyl-[acyl-carrier protein]  (cytosol)
   Genes: g.25402.CDS.2824

9. Acetyl Coenzyme A Acp Transacylase (ACOATA), EC 2.3.1.-, 2.3.1.179, 2.3.1.180
   acyl carrier protein + Acetyl-CoA ⇌ Acetyl-ACP + CoA  (cytosol)
   Genes: (g.25402.CDS.2520 or g.25402.CDS.2705 or g.25402.CDS.2297) and g.25402.CDS.1926

Genes: g.25402.CDS.920, g.25402.CDS.160, g.25402.CDS.3864, g.25402.CDS.4600, g.25402.CDS.1441, g.25402.CDS.4367, g.25402.CDS.4342, g.25402.CDS.3602, g.25402.CDS.2269, g.25402.CDS.1098, g.25402.CDS.2658, g.25402.CDS.1131, g.25402.CDS.2360, g.25402.CDS.2520, g.25402.CDS.2705, g.25402.CDS.2297, g.25402.CDS.1926, g.25402.CDS.2824